One subsystem of SRR22360817_bin.27 (ParkinsonLab/Chicken_microbiome), a genome-scale metabolic model of an organism or community that the file does not name: 3 reactions and 2 genes.

reaction | equation | compartment | EC | gene rule | PMID
ATP:2-dehydro-3-deoxy-D-gluconate 6-phosphotransferase | ATP + 2-keto-3-deoxygluconate => H+ + ADP + 2-Keto-3-deoxy-6-phosphogluconate | cytosol | 2.7.1.178, 2.7.1.45 | k141_206183_4187_5080 | -
2-Dehydro-3-deoxy-D-gluconate:NAD+ 5-oxidoreductase | NAD + 2-keto-3-deoxygluconate <=> H+ + NADH + 2,5-Diketo-3-deoxy-D-gluconate | cytosol | 1.1.1.125 | k141_158003_11813_12586 | -
ATP:2-dehydro-3-deoxy-D-gluconate 6-phosphotransferase | ATP + 2-keto-3-deoxygluconate => H+ + ADP + 2-Dehydro-3-deoxy-D-galactonate 6-phosphate | cytosol | 2.7.1.178, 2.7.1.45 | k141_206183_4187_5080 | -

Genes: k141_206183_4187_5080, k141_158003_11813_12586

Subsystem: 3,6-anhydro-alpha-L-galactopyranose degradation